One subsystem of AGORA2 Escherichia coli EC1866, a genome-scale metabolic model of Escherichia coli EC1866, version 2.01: 19 reactions and 13 genes.

reaction | equation | compartment | EC | gene rule | PMID
8-amino-7-oxononanoate synthase | L-alanine + H+ + Pimeloyl-CoA <-> 8-Amino-7-oxononanoate + CO2 + CoA | cytosol | 2.3.1.47 | - | -
adenosylmethionine-8-amino-7-oxononanoate transaminase | 8-Amino-7-oxononanoate + S-Adenosyl-L-methionine <-> S-Adenosyl-4-methylthio-2-oxobutanoate + 7,8-Diaminononanoate | cytosol | 2.6.1.62 | 1005551.3.687.peg | -
dethiobiotin synthase | ATP + CO2 + 7,8-Diaminononanoate -> ADP + Dethiobiotin + 3 H+ + phosphate | cytosol | 6.3.3.3 | 1005551.3.1860.peg or 1005551.3.691.peg | -
Biotin synthase | S-Adenosyl-L-methionine + Dethiobiotin + Sulfur -> Biotin + 5-Deoxyadenosine + H+ + L-methionine | cytosol | 2.8.1.6 | 1005551.3.688.peg | -
Biotin-amide amidohydrolase | Biotin amide + H2O <-> Biotin + Ammonium | cytosol | - | ECEC1866_RS03350 or WP_001301638.1 | -
Biotin sulfoxide reductase | d-biotin d-sulfoxide + H+ + NADH -> Biotin + H2O + NAD+ | cytosol | 1.-.-.- | WP_000185340.1 or ECEC1866_RS05560 | -
Biotin sulfoxide reductase | d-biotin d-sulfoxide + H+ + NADPH -> Biotin + H2O + NADP+ | cytosol | 1.-.-.- | WP_000185340.1 or ECEC1866_RS05560 | -
biotin-carboxyl-carrier-protein:carbon-dioxide ligase (ADP-forming) | Holocarboxylase (biotin covalent bound to Lys residue of apoC) + ATP + Bicarbonate -> ADP + Carboxybiotin-carboxyl-carrier protein + H+ + phosphate | cytosol | - | (ECEC1866_RS03280 and ECEC1866_RS07080 and ECEC1866_RS07085 and unknown gene) or WP_000815575.1 | -
Biotinidase (Biotin) | Biocytin + H2O -> Biotin + L-lysine | cytosol | 3.5.1.12 | ECEC1866_RS03350 or WP_001301638.1 | -
Malonyl-CoA methyltransferase BioC | S-Adenosyl-L-methionine + Malonyl-CoA -> S-Adenosyl-L-homocysteine + Malonyl-CoA methyl ester | cytosol | 2.1.1.197 | - | -
Malonyl-CoA condensation catalyzed by FabH | H+ + Malonyl-[acyl-carrier protein] + Malonyl-CoA methyl ester -> 3-ketoglutaryl-ACP methyl ester + CO2 + CoA | cytosol | - | - | -
3-ketoacyl-ACP-reductase (FabG) | 3-ketoglutaryl-ACP methyl ester + H+ + NADPH -> 3-hydroxyglutaryl-ACP methyl ester + NADP+ | cytosol | - | - | -
3-hydroxyacyl-ACP-dehydratase (FabZ) | 3-hydroxyglutaryl-ACP methyl ester -> Enoylglutaryl-ACP methyl ester + H2O | cytosol | - | - | -
Enoyl-ACP-reductase (FabI) | Enoylglutaryl-ACP methyl ester + H+ + NADPH -> Glutaryl-ACP methyl ester + NADP+ | cytosol | - | - | -
Glutaryl-ACP condensation catalyzed by FabB or FabF | Glutaryl-ACP methyl ester + H+ + Malonyl-[acyl-carrier protein] -> 3-ketopimeloyl-ACP methyl ester + acyl carrier protein + CO2 | cytosol | - | - | -
3-ketoacyl-ACP-reductase (FabG) | 3-ketopimeloyl-ACP methyl ester + H+ + NADPH -> 3-hydroxypimeloyl-ACP methyl ester + NADP+ | cytosol | - | - | -
3-hydroxyacyl-ACP-dehydratase (FabZ) | 3-hydroxypimeloyl-ACP methyl ester -> Enoylpimeloyl-ACP methyl ester + H2O | cytosol | - | - | -
Enoyl-ACP-reductase (FabI) | Enoylpimeloyl-ACP methyl ester + H+ + NADPH -> NADP+ + Pimeloyl-ACP methyl ester | cytosol | - | - | -
Cleavage of ester from pimeloyl-ACP methyl ester (BioH) | H2O + Pimeloyl-ACP methyl ester -> H+ + methanol + Pimeloyl-ACP | cytosol | 3.1.1.85 | 1005551.3.4029_4.peg | -

Genes: 1005551.3.687.peg, ECEC1866_RS03350, WP_001301638.1, WP_000185340.1, ECEC1866_RS05560, ECEC1866_RS03280, ECEC1866_RS07080, ECEC1866_RS07085, WP_000815575.1, 1005551.3.688.peg, 1005551.3.1860.peg, 1005551.3.691.peg, 1005551.3.4029_4.peg

Subsystem: Biotin metabolism